A KEGG organism pathway
Organism: Pedobacter sp. FW305-3-2-15-E-R2A2 (Prokaryotes > Bacteria > Bacteroidota > Pedobacter)
Derived from the reference map by orthology, which does not show that the pathway is active here.
Only part of this genome's gene assignments is listed here.

## Reactions
  L-Glutamine => Ammonia + L-Glutamate. L-Glutamine + H2O <=> L-Glutamate + Ammonia (R00256, EC 6.3.5.5). Catalysed by carbamoyl-phosphate synthase large subunit: carB (AAFF35_28350); carbamoyl-phosphate synthase small subunit: carA (AAFF35_25740).
  L-Glutamine => Carbamoyl phosphate. 2 ATP + L-Glutamine + HCO3- + H2O <=> 2 ADP + Orthophosphate + L-Glutamate + Carbamoyl phosphate (R00575, EC 6.3.5.5). Catalysed by carbamoyl-phosphate synthase large subunit: carB; carbamoyl-phosphate synthase small subunit: carA.
  L-Glutamine => D-Glucosamine 6-phosphate. L-Glutamine + D-Fructose 6-phosphate <=> L-Glutamate + D-Glucosamine 6-phosphate (R00768, EC 2.6.1.16). Catalysed by glutamine---fructose-6-phosphate transaminase (isomerizing): glmS (AAFF35_28295).
  N6-(1,2-Dicarboxyethyl)-AMP => Fumarate. N6-(1,2-Dicarboxyethyl)-AMP <=> Fumarate + AMP (R01083, EC 4.3.2.2). Catalysed by adenylosuccinate lyase: purB (AAFF35_07775).
  L-Aspartate => N-(L-Arginino)succinate. ATP + L-Citrulline + L-Aspartate <=> AMP + Diphosphate + N-(L-Arginino)succinate (R01954, EC 6.3.4.5). Catalysed by argininosuccinate synthase: argG (AAFF35_29785).
  N-(L-Arginino)succinate => Fumarate. N-(L-Arginino)succinate <=> Fumarate + L-Arginine (R01086, EC 4.3.2.1). Catalysed by argininosuccinate lyase: argH (AAFF35_29825).

This pathway is Alanine, aspartate and glutamate metabolism - Pedobacter sp. FW305-3-2-15-E-R2A2.
KEGG pathway pedf00250
Class: Metabolism > Amino acid metabolism
